fatty acid elongation -- saturated in an organism or community that the file does not name
Subsystem of SRR22360817_bin.7 (ParkinsonLab/Chicken_microbiome), a genome-scale metabolic model of an organism or community that the file does not name. It holds 26 reactions and 3 genes.

1. Butyryl-[acyl-carrier protein]:malonyl-CoA C-acyltransferase(decarboxylating, oxoacyl- and enoyl-reducing) (rxn05322_c0), EC 1.3.1.9
   H+ + NADH + But-2-enoyl-[acyl-carrier protein] -> NAD + Butyryl-ACP  (cytosol)
   Genes: k141_24995_684_1568

2. butyryl-[acyl-carrier protein]:malonyl-[acyl-carrier-protein] C-acyltransferase (decarboxylating) (rxn05346_c0), EC 2.3.1.180
   H+ + Butyryl-ACP + Malonyl-acyl-carrierprotein- -> CO2 + ACP + 3-Oxohexanoyl-[acp]  (cytosol)
   Genes: k141_104231_92_1042

3. Tetradecanoyl-[acyl-carrier protein]:malonyl-CoA C-acyltransferase(decarboxylating, oxoacyl- and enoyl-reducing) (rxn05323_c0), EC 1.3.1.9
   H+ + NADH + (2E)-Tetradecenoyl-[acp] -> NAD + Myristoyl-ACP  (cytosol)
   Genes: k141_24995_684_1568

4. Tetradecanoyl-[acyl-carrier protein]:malonyl-[acyl-carrier-protein] C-acyltransferase (decarboxylating) (rxn05344_c0), EC 2.3.1.180
   H+ + Myristoyl-ACP + Malonyl-acyl-carrierprotein- -> CO2 + ACP + 3-oxohexadecanoyl-acp  (cytosol)
   Genes: k141_104231_92_1042

5. Dodecanoyl-[acyl-carrier protein]:malonyl-CoA C-acyltransferase(decarboxylating, oxoacyl- and enoyl-reducing) (rxn05324_c0), EC 1.3.1.9
   H+ + NADH + (2E)-Dodecenoyl-[acp] -> NAD + Dodecanoyl-ACP  (cytosol)
   Genes: k141_24995_684_1568

6. dodecanoyl-[acyl-carrier-protein]:malonyl-[acyl-carrier-protein] C-acyltransferase (decarboxylating) (rxn05345_c0), EC 2.3.1.180
   H+ + Dodecanoyl-ACP + Malonyl-acyl-carrierprotein- -> CO2 + ACP + 3-oxotetradecanoyl-acp  (cytosol)
   Genes: k141_104231_92_1042

7. Octanoyl-[acyl-carrier protein]:malonyl-CoA C-acyltransferase(decarboxylating, oxoacyl- and enoyl-reducing) (rxn05325_c0), EC 1.3.1.9
   H+ + NADH + (2E)-Octenoyl-[acp] -> NAD + Octanoyl-ACP  (cytosol)
   Genes: k141_24995_684_1568

8. Octanoyl-[acyl-carrier protein]:malonyl-[acyl-carrier-protein] C-acyltransferase (decarboxylating) (rxn05343_c0), EC 2.3.1.180
   H+ + Octanoyl-ACP + Malonyl-acyl-carrierprotein- -> CO2 + 3-oxodecanoyl-acp + ACP  (cytosol)
   Genes: k141_104231_92_1042

9. Hexanoyl-[acyl-carrier protein]:malonyl-CoA C-acyltransferase(decarboxylating, oxoacyl- and enoyl-reducing) (rxn05326_c0), EC 1.3.1.9
   H+ + NADH + (2E)-Hexenoyl-[acp] -> NAD + Hexanoyl-ACP  (cytosol)
   Genes: k141_24995_684_1568

10. hexanoyl-[acyl-carrier protein]:malonyl-[acyl-carrier-protein] C-acyltransferase (decarboxylating) (rxn05350_c0), EC 2.3.1.180
   H+ + Hexanoyl-ACP + Malonyl-acyl-carrierprotein- -> CO2 + ACP + 3-oxooctanoyl-acp  (cytosol)
   Genes: k141_104231_92_1042

11. Decanoyl-[acyl-carrier protein]:malonyl-CoA C-acyltransferase(decarboxylating, oxoacyl- and enoyl-reducing) (rxn05327_c0), EC 1.3.1.9
   H+ + NADH + (2E)-Decenoyl-[acp] -> NAD + Decanoyl-ACP  (cytosol)
   Genes: k141_24995_684_1568

12. Decanoyl-[acyl-carrier protein]:malonyl-[acyl-carrier-protein] C-acyltransferase (decarboxylating) (rxn05348_c0), EC 2.3.1.180
   H+ + Decanoyl-ACP + Malonyl-acyl-carrierprotein- -> CO2 + ACP + 3-oxododecanoyl-acp  (cytosol)
   Genes: k141_104231_92_1042

13. Hexadecanoyl-[acyl-carrier protein]:malonyl-CoA C-acyltransferase(decarboxylating, oxoacyl- and enoyl-reducing) (rxn05328_c0), EC 1.3.1.9
   H+ + NADH + (2E)-Hexadecenoyl-[acp] -> NAD + hexadecanoyl-acp  (cytosol)
   Genes: k141_24995_684_1568

14. Acyl-[acyl-carrier-protein]:malonyl-[acyl-carrier-protein] C-acyltransferase (decarboxylating) (rxn05347_c0), EC 2.3.1.180
   H+ + Malonyl-acyl-carrierprotein- + Acetyl-ACP -> CO2 + ACP + Acetoacetyl-ACP  (cytosol)
   Genes: k141_104231_92_1042

15. Octanoyl-[acyl-carrier protein]:malonyl-CoA C-acyltransferase(decarboxylating, oxoacyl- and enoyl-reducing and thioester-hydrolysing) (rxn05352_c0), EC 1.3.1.10, 1.3.1.104, 1.3.1.39
   H+ + NADPH + (2E)-Octenoyl-[acp] -> NADP + Octanoyl-ACP  (cytosol)
   Genes: k141_24995_696_1586

16. Dodecanoyl-[acyl-carrier protein]: malonyl-CoA C-acyltransferase(decarboxylating, oxoacyl- and enoyl-reducing and thioester-hydrolysing) (rxn05355_c0), EC 1.3.1.10, 1.3.1.104, 1.3.1.39
   H+ + NADPH + (2E)-Dodecenoyl-[acp] -> NADP + Dodecanoyl-ACP  (cytosol)
   Genes: k141_24995_696_1586

17. Hexanoyl-[acyl-carrier protein]:oxoacyl- and enoyl-reducing and thioester-hydrolysing) (rxn05357_c0), EC 1.3.1.10, 1.3.1.104, 1.3.1.39
   H+ + NADPH + (2E)-Hexenoyl-[acp] -> NADP + Hexanoyl-ACP  (cytosol)
   Genes: k141_24995_696_1586

18. acyl-[acyl-carrier-protein]:NAD+ oxidoreductase (rxn05994_c0), EC 1.3.1.9
   H+ + NADH + trans-2,3-Dehydroacyl-[acyl-carrier protein] -> NAD + Acyl-[acyl-carrier protein]  (cytosol)
   Genes: k141_24995_684_1568

19. Acyl-[acyl-carrier protein]:NADP+ oxidoreductase (A-specific) (rxn05995_c0), EC 1.3.1.10, 1.3.1.104, 1.3.1.39
   H+ + NADPH + trans-2,3-Dehydroacyl-[acyl-carrier protein] -> NADP + Acyl-[acyl-carrier protein]  (cytosol)
   Genes: k141_24995_696_1586

20. rxn07579 (rxn07579_c0), EC 1.3.1.9
   H+ + NADH + (2E)-Octadecenoyl-[acp] -> NAD + Stearoyl-[acyl-carrier protein]  (cytosol)
   Genes: k141_24995_684_1568

21. enoyl-[acyl-carrier-protein] reductase (NADH) (n-C12:1) (rxn08386_c0), EC 1.3.1.9
   H+ + NADH + trans-3-cis-5-dodecenoyl-[acyl-carrier protein] <-> NAD + cis-dodec-5-enoyl-[acyl-carrier protein]  (cytosol)
   Genes: k141_24995_684_1568

22. enoyl-[acyl-carrier-protein] reductase (NADH) (n-C14:1) (rxn08390_c0), EC 1.3.1.9
   H+ + NADH + trans-3-cis-7-myristoleoyl-[acyl-carrier protein] <-> NAD + Tetradecenoyl-ACP  (cytosol)
   Genes: k141_24995_684_1568

23. trans hexadecenoyl-[acp] reductase (rxn08392_c0), EC 1.3.1.9
   H+ + NADH + (2E)-Hexadecenoyl-[acp] -> NAD + Palmitoyl-ACP  (cytosol)
   Genes: k141_24995_684_1568

24. trans hexadecenoyl-[acp] reductase (NADPH, B-specific) (rxn08393_c0), EC 1.3.1.10, 1.3.1.104, 1.3.1.39
   H+ + NADPH + (2E)-Hexadecenoyl-[acp] <-> NADP + Palmitoyl-ACP  (cytosol)
   Genes: k141_24995_696_1586

25. enoyl-[acyl-carrier-protein] reductase (NADH) (n-C16:1) (rxn08394_c0), EC 1.3.1.9
   H+ + NADH + trans-3-cis-9-palmitoleoyl-[acyl-carrier protein] <-> NAD + Hexadecenoyl-ACP  (cytosol)
   Genes: k141_24995_684_1568

26. enoyl-[acyl-carrier-protein] reductase (NADH) (n-C18:1) (rxn08398_c0), EC 1.3.1.9
   H+ + NADH + trans-3-cis-11-vacceoyl-[acyl-carrier protein] <-> NAD + Octadecenoyl-ACP  (cytosol)
   Genes: k141_24995_684_1568